One subsystem of AGORA2 Escherichia coli P0301904 3, a genome-scale metabolic model of Escherichia coli P0301904 3, version 2.01: 7 reactions and 11 genes.

1. N-acetylglutamate synthase, EC 2.3.1.1
   Acetyl-CoA + L-glutamate → N-acetyl-L-glutamate(2-) + CoA + H+  (cytosol)
   Genes: 1125647.3.3210_1.peg

2. Acetylornithine deacetylase, reversible, EC 3.5.1.14, 3.5.1.16
   N(2)-acetyl-L-ornithine + H2O ⇌ Acetate + Ornithine  (cytosol)
   Genes: 1125647.3.1586.peg or 1125647.3.1999_10.peg or 1125647.3.3037_14.peg or 1125647.3.3038_14.peg or 1125647.3.3899.peg

3. ornithine carbamoyltransferase, EC 2.1.3.3
   Carbamoyl phosphate + Ornithine ⇌ L-citrulline + H+ + phosphate  (cytosol)
   Genes: 1125647.3.4870_21.peg

4. Ornithine Decarboxylase, EC 4.1.1.17
   H+ + Ornithine → CO2 + Putrescine  (cytosol)
   Genes: ECP03019043_RS19370 or ECP03019043_RS07815

5. Spermidine Synthase, EC 2.5.1.16
   S-Adenosylmethioninamine + Putrescine → 5-Methylthioadenosine + H+ + Spermidine  (cytosol)
   Genes: ECP03019043_RS22140

6. N-acetyl-g-glutamyl-phosphate reductase, EC 1.2.1.38
   2-acetamido-5-oxopentanoate + NADP+ + phosphate ⇌ N-acetyl-L-gamma-glutamyl phosphate(3-) + H+ + NADPH  (cytosol)
   Genes: 1125647.3.4550.peg

7. L-Glutamate 5-Semialdehyde Dehydratase (Spontaneous)
   L-Glutamate 5-semialdehyde → 1-Pyrroline-5-carboxylate + H2O + H+  (cytosol)

Subsystem: Urea cycle